AGORA2 Staphylococcus aureus M1544: Unassigned
Organism: Staphylococcus aureus M1544
5 reactions and 4 genes.

1. Propanoate:CoA ligase (AMP-forming) irreversible (r0318i)
   ATP + H+ + Propionate → Propinol adenylate + Diphosphate  (cytosol)
   Genes: UEK_RS15580

2. Propinol Adenylate:Coa Ligase (AMP-Forming) Ec:6.2.1.17 Ec:6.2.1.1 (r0220)
   Propinol adenylate + CoA ⇌ AMP + H+ + Propanoyl-CoA  (cytosol)
   Genes: UEK_RS15580

3. ATP:(R)-Glycerate 3-Phosphotransferase Ec:2.7.1.31 (r0339)
   ATP + D-glycerate → 3-Phospho-D-glycerate + ADP + H+  (cytosol)
   Genes: UEK_RS04630 or UEK_RS10040

4. Isocitrate:NADP+ Oxidoreductase (Decarboxylating) Ec:1.1.1.42 (r0422)
   Isocitrate + NADP+ ⇌ oxalatosuccinate(3-) + H+ + NADPH  (cytosol)
   Genes: UEK_RS15365

5. Oxalosuccinate:NADP+ Oxidoreductase (Decarboxylating) Ec:1.1.1.42 (r0082)
   oxalatosuccinate(3-) + H+ → 2-Oxoglutarate + CO2  (cytosol)
   Genes: UEK_RS15365